A KEGG organism pathway
Organism: Marinobacterium sp. LSUCC0821 (Prokaryotes > Bacteria > other Gammaproteobacteria > Marinobacterium)
Projected from a reference pathway through KEGG orthologs, so not all of it need apply to this organism.
Only part of this genome's gene assignments is listed here.

## Reaction sequence 1
Step 1: CO2 + D-Ribulose 1,5-bisphosphate => 3-Phospho-D-glycerate. D-Ribulose 1,5-bisphosphate + CO2 + H2O <=> 2 3-Phospho-D-glycerate (R00024, EC 4.1.1.39). Catalysed by ribulose-bisphosphate carboxylase large chain: HH196_04095.
Step 2: 3-Phospho-D-glycerate <=> 3-Phospho-D-glyceroyl phosphate. ATP + 3-Phospho-D-glycerate <=> ADP + 3-Phospho-D-glyceroyl phosphate (R01512, EC 2.7.2.3). Catalysed by phosphoglycerate kinase: HH196_09690.
Step 3: 3-Phospho-D-glyceroyl phosphate <=> D-Glyceraldehyde 3-phosphate. D-Glyceraldehyde 3-phosphate + Orthophosphate + NAD+ <=> 3-Phospho-D-glyceroyl phosphate + NADH + H+ (R01061, EC 1.2.1.12). Catalysed by glyceraldehyde 3-phosphate dehydrogenase (phosphorylating): HH196_03945, gap (HH196_04950).
Step 4: D-Glyceraldehyde 3-phosphate <=> Glycerone phosphate (R01015, EC 5.3.1.1). Catalysed by triosephosphate isomerase (TIM): HH196_04695.
Step 5: D-Glyceraldehyde 3-phosphate + Glycerone phosphate <=> D-Fructose 1,6-bisphosphate. D-Fructose 1,6-bisphosphate <=> Glycerone phosphate + D-Glyceraldehyde 3-phosphate (R01068, EC 4.1.2.13). Catalysed by fructose-bisphosphate aldolase, class II: HH196_04055, HH196_09695.
Step 6: D-Fructose 1,6-bisphosphate => D-Fructose 6-phosphate. D-Fructose 1,6-bisphosphate + H2O <=> D-Fructose 6-phosphate + Orthophosphate (R00762, EC 3.1.3.11). Catalysed by fructose-1,6-bisphosphatase I / sedoheptulose-1,7-bisphosphatase: HH196_04075; fructose-1,6-bisphosphatase I: HH196_01015.
Step 7: D-Fructose 6-phosphate + D-Glyceraldehyde 3-phosphate <=> D-Erythrose 4-phosphate + D-Xylulose 5-phosphate (R01067, EC 2.2.1.1). Catalysed by transketolase: tkt (HH196_04065), tkt (HH196_09680).
Step 8: D-Erythrose 4-phosphate + Glycerone phosphate => Sedoheptulose 1,7-bisphosphate. Sedoheptulose 1,7-bisphosphate <=> Glycerone phosphate + D-Erythrose 4-phosphate (R01829, EC 4.1.2.13). Catalysed by fructose-bisphosphate aldolase, class II: HH196_04055, HH196_09695.
Step 9: From the product of step 7: D-Erythrose 4-phosphate + D-Fructose 6-phosphate <=> Sedoheptulose 7-phosphate + D-Glyceraldehyde 3-phosphate. Sedoheptulose 7-phosphate + D-Glyceraldehyde 3-phosphate <=> D-Erythrose 4-phosphate + D-Fructose 6-phosphate (R08575, EC 2.2.1.2). Catalysed by transaldolase: tal (HH196_05365).
Step 10: From the product of step 8: Sedoheptulose 1,7-bisphosphate => Sedoheptulose 7-phosphate. Sedoheptulose 1,7-bisphosphate + H2O <=> Sedoheptulose 7-phosphate + Orthophosphate (R01845, EC 3.1.3.11, 3.1.3.37). Catalysed by fructose-1,6-bisphosphatase I / sedoheptulose-1,7-bisphosphatase: HH196_04075.
Step 11: Sedoheptulose 7-phosphate + D-Glyceraldehyde 3-phosphate <=> D-Ribose 5-phosphate + D-Xylulose 5-phosphate (R01641, EC 2.2.1.1). Catalysed by transketolase: tkt.
Step 12: D-Ribose 5-phosphate <=> D-Ribulose 5-phosphate (R01056, EC 5.3.1.6). Catalysed by ribose 5-phosphate isomerase A: rpiA (HH196_08075).
Step 13: From the product of step 11: D-Xylulose 5-phosphate <=> D-Ribulose 5-phosphate. D-Ribulose 5-phosphate <=> D-Xylulose 5-phosphate (R01529, EC 5.1.3.1). Catalysed by ribulose-phosphate 3-epimerase: rpe (HH196_06610).
Step 14: D-Ribulose 5-phosphate => D-Ribulose 1,5-bisphosphate. ATP + D-Ribulose 5-phosphate <=> ADP + D-Ribulose 1,5-bisphosphate (R01523, EC 2.7.1.19). Catalysed by phosphoribulokinase: HH196_04070.

## Reaction sequence 2
Step 1: beta-D-Glucose 6-phosphate => D-Glucono-1,5-lactone 6-phosphate. beta-D-Glucose 6-phosphate + NADP+ <=> D-Glucono-1,5-lactone 6-phosphate + NADPH + H+ (R02736, EC 1.1.1.363, 1.1.1.49). Catalysed by glucose-6-phosphate 1-dehydrogenase: zwf (HH196_04775). Alternatively: beta-D-Glucose 6-phosphate + NAD+ <=> D-Glucono-1,5-lactone 6-phosphate + NADH + H+ (R10907, EC 1.1.1.363). Catalysed by glucose-6-phosphate 1-dehydrogenase: zwf.
Step 2: D-Glucono-1,5-lactone 6-phosphate => 6-Phospho-D-gluconate. D-Glucono-1,5-lactone 6-phosphate + H2O <=> 6-Phospho-D-gluconate (R02035, EC 3.1.1.31). Catalysed by 6-phosphogluconolactonase: pgl (HH196_04770).
Step 3: 6-Phospho-D-gluconate => D-Ribulose 5-phosphate. 6-Phospho-D-gluconate + NADP+ <=> D-Ribulose 5-phosphate + CO2 + NADPH + H+ (R01528, EC 1.1.1.44). Catalysed by 6-phosphogluconate dehydrogenase: gndA (HH196_06350). Alternatively: 6-Phospho-D-gluconate + NAD+ <=> D-Ribulose 5-phosphate + CO2 + NADH + H+ (R10221, EC 1.1.1.343). Catalysed by 6-phosphogluconate dehydrogenase: gndA.
Step 4: D-Ribulose 5-phosphate <=> D-Xylulose 5-phosphate. Reaction R01529 (rpe), as in step 13 of reaction sequence 1.
Step 5: From the product of step 3: D-Ribulose 5-phosphate <=> D-Ribose 5-phosphate. Reaction R01056 (rpiA), as in step 12 of reaction sequence 1.
Step 6: D-Ribose 5-phosphate + D-Xylulose 5-phosphate <=> Sedoheptulose 7-phosphate + D-Glyceraldehyde 3-phosphate. Reaction R01641 (tkt), as in step 11 of reaction sequence 1.
Step 7: Sedoheptulose 7-phosphate + D-Glyceraldehyde 3-phosphate <=> D-Erythrose 4-phosphate + D-Fructose 6-phosphate. Reaction R08575 (tal), as in step 9 of reaction sequence 1.
Step 8: D-Erythrose 4-phosphate + D-Xylulose 5-phosphate <=> D-Fructose 6-phosphate + D-Glyceraldehyde 3-phosphate. Reaction R01067 (tkt), as in step 7 of reaction sequence 1.
Step 9: D-Fructose 6-phosphate <=> alpha-D-Glucose 6-phosphate. alpha-D-Glucose 6-phosphate <=> D-Fructose 6-phosphate (R13199, EC 5.3.1.9). Catalysed by glucose-6-phosphate isomerase: pgi (HH196_04980), pgi (HH196_06985).
Step 10: alpha-D-Glucose 6-phosphate <=> beta-D-Glucose 6-phosphate (R02739, EC 5.3.1.9). Catalysed by glucose-6-phosphate isomerase: pgi.

## Reaction sequence 3
Step 1: alpha-D-Glucose => alpha-D-Glucose 6-phosphate. ATP + alpha-D-Glucose <=> ADP + alpha-D-Glucose 6-phosphate (R01786, EC 2.7.1.2). Catalysed by glucokinase: HH196_04940.
Step 2: alpha-D-Glucose 6-phosphate <=> D-Fructose 6-phosphate. Reaction R13199 (pgi), as in step 9 of reaction sequence 2.
Step 3: D-Fructose 6-phosphate => D-Fructose 1,6-bisphosphate. ATP + D-Fructose 6-phosphate <=> ADP + D-Fructose 1,6-bisphosphate (R00756, EC 2.7.1.11). Catalysed by 6-phosphofructokinase 1: pfkA (HH196_09380).
Step 4: D-Fructose 1,6-bisphosphate <=> Glycerone phosphate + D-Glyceraldehyde 3-phosphate. Reaction R01068 (HH196_04055, HH196_09695), as in step 5 of reaction sequence 1.
Step 5: Glycerone phosphate <=> D-Glyceraldehyde 3-phosphate. Reaction R01015 (HH196_04695), as in step 4 of reaction sequence 1.
Step 6: D-Glyceraldehyde 3-phosphate <=> 3-Phospho-D-glyceroyl phosphate. Reaction R01061 (HH196_03945, gap), as in step 3 of reaction sequence 1.
Step 7: 3-Phospho-D-glyceroyl phosphate <=> 3-Phospho-D-glycerate. Reaction R01512 (HH196_09690), as in step 2 of reaction sequence 1.
Step 8: 3-Phospho-D-glycerate <=> 2-Phospho-D-glycerate. 2-Phospho-D-glycerate <=> 3-Phospho-D-glycerate (R01518, EC 5.4.2.12). Catalysed by 2,3-bisphosphoglycerate-independent phosphoglycerate mutase: HH196_08760.
Step 9: 2-Phospho-D-glycerate <=> Phosphoenolpyruvate. 2-Phospho-D-glycerate <=> Phosphoenolpyruvate + H2O (R00658, EC 4.2.1.11). Catalysed by enolase 1/2/3: eno (HH196_11255).
Step 10: Phosphoenolpyruvate => Pyruvate. ATP + Pyruvate <=> ADP + Phosphoenolpyruvate (R00200, EC 2.7.1.40). Catalysed by pyruvate kinase: pyk (HH196_04955).

## Reaction sequence 4
Step 1: Acetyl-CoA + Oxaloacetate <=> Citrate. Citrate + CoA <=> Acetyl-CoA + H2O + Oxaloacetate (R00351, EC 2.3.3.1, 2.3.3.5). Catalysed by citrate synthase: gltA (HH196_05045); 2-methylcitrate synthase: prpC (HH196_01620).
Step 2: Citrate => Isocitrate. Citrate <=> cis-Aconitate + H2O (R01325, EC 4.2.1.3). Catalysed by aconitate hydratase 2 / 2-methylisocitrate dehydratase: acnB (HH196_03690). Then: Isocitrate <=> cis-Aconitate + H2O (R01900, EC 4.2.1.3). Catalysed by aconitate hydratase 2 / 2-methylisocitrate dehydratase: acnB. Alternatively: Citrate <=> Isocitrate (R01324, EC 4.2.1.3). Catalysed by aconitate hydratase 2 / 2-methylisocitrate dehydratase: acnB.
Step 3: Isocitrate => 2-Oxoglutarate. Isocitrate + NADP+ <=> Oxalosuccinate + NADPH + H+ (R01899, EC 1.1.1.42). Catalysed by isocitrate dehydrogenase: HH196_05120. Then: Oxalosuccinate <=> 2-Oxoglutarate + CO2 (R00268, EC 1.1.1.42). Catalysed by isocitrate dehydrogenase: HH196_05120. Alternatively: Isocitrate + NADP+ <=> 2-Oxoglutarate + CO2 + NADPH + H+ (R00267, EC 1.1.1.42). Catalysed by isocitrate dehydrogenase: HH196_05120.
Step 4: 2-Oxoglutarate + Enzyme N6-(lipoyl)lysine => [Dihydrolipoyllysine-residue succinyltransferase] S-succinyldihydrolipoyllysine. 2-Oxoglutarate + Thiamin diphosphate <=> 3-Carboxy-1-hydroxypropyl-ThPP + CO2 (R00621, EC 1.2.4.2). Catalysed by 2-oxoglutarate dehydrogenase E1 component: HH196_05015. Then: 3-Carboxy-1-hydroxypropyl-ThPP + Enzyme N6-(lipoyl)lysine <=> [Dihydrolipoyllysine-residue succinyltransferase] S-succinyldihydrolipoyllysine + Thiamin diphosphate (R03316, EC 1.2.4.2). Catalysed by 2-oxoglutarate dehydrogenase E1 component: HH196_05015. Alternatively: 2-Oxoglutarate + Enzyme N6-(lipoyl)lysine <=> [Dihydrolipoyllysine-residue succinyltransferase] S-succinyldihydrolipoyllysine + CO2 (R01700, EC 1.2.4.2). Catalysed by 2-oxoglutarate dehydrogenase E1 component: HH196_05015.
Step 5: [Dihydrolipoyllysine-residue succinyltransferase] S-succinyldihydrolipoyllysine => Succinyl-CoA + Enzyme N6-(dihydrolipoyl)lysine. Succinyl-CoA + Enzyme N6-(dihydrolipoyl)lysine <=> CoA + [Dihydrolipoyllysine-residue succinyltransferase] S-succinyldihydrolipoyllysine (R02570, EC 2.3.1.61). Catalysed by 2-oxoglutarate dehydrogenase E2 component (dihydrolipoamide succinyltransferase): odhB (HH196_05010).
Step 6: Enzyme N6-(dihydrolipoyl)lysine => Enzyme N6-(lipoyl)lysine. Enzyme N6-(dihydrolipoyl)lysine + NAD+ <=> Enzyme N6-(lipoyl)lysine + NADH + H+ (R07618, EC 1.8.1.4). Catalysed by dihydrolipoyl dehydrogenase: lpdA (HH196_05005).
Step 7: Succinyl-CoA <=> Succinate. ATP + Succinate + CoA <=> ADP + Orthophosphate + Succinyl-CoA (R00405, EC 6.2.1.5). Catalysed by succinyl-CoA synthetase alpha subunit: sucD (HH196_04995); succinyl-CoA synthetase beta subunit: sucC (HH196_05000).
Step 8: Succinate <=> Fumarate. Quinone + Succinate <=> Hydroquinone + Fumarate (R02164, EC 1.3.5.1). Catalysed by succinate dehydrogenase flavoprotein subunit: HH196_05030; succinate dehydrogenase iron-sulfur subunit: HH196_05025; succinate dehydrogenase cytochrome b subunit: sdhC (HH196_05040); succinate dehydrogenase membrane anchor subunit: sdhD (HH196_05035).
Step 9: Fumarate <=> (S)-Malate. (S)-Malate <=> Fumarate + H2O (R01082, EC 4.2.1.2). Catalysed by fumarate hydratase, class I: HH196_01340.
Step 10: (S)-Malate => Oxaloacetate. (S)-Malate + Quinone <=> Oxaloacetate + Hydroquinone (R00361, EC 1.1.5.4). Catalysed by malate dehydrogenase (quinone): mqo (HH196_02565).

## Reaction sequence 5
Step 1: Oxaloacetate + Propanoyl-CoA <=> 2-Methylcitrate. 2-Methylcitrate + CoA <=> Propanoyl-CoA + Oxaloacetate + H2O (R00931, EC 2.3.3.5). Catalysed by 2-methylcitrate synthase: prpC.
Step 2: 2-Methylcitrate => 2-Methyl-trans-aconitate. 2-Methylcitrate <=> 2-Methyl-trans-aconitate + H2O (R11263, EC 4.2.1.117). Catalysed by 2-methylcitrate dehydratase (2-methyl-trans-aconitate forming): acnD (HH196_01625).
Step 3: 2-Methyl-trans-aconitate <=> (Z)-But-2-ene-1,2,3-tricarboxylate (R11264, EC 5.3.3.-). Catalysed by 2-methylaconitate isomerase: prpF (HH196_01630).
Step 4: (Z)-But-2-ene-1,2,3-tricarboxylate <=> (2S,3R)-3-Hydroxybutane-1,2,3-tricarboxylate. (2S,3R)-3-Hydroxybutane-1,2,3-tricarboxylate <=> (Z)-But-2-ene-1,2,3-tricarboxylate + H2O (R04425, EC 4.2.1.99). Catalysed by aconitate hydratase 2 / 2-methylisocitrate dehydratase: acnB.
Step 5: (2S,3R)-3-Hydroxybutane-1,2,3-tricarboxylate <=> Succinate. (2S,3R)-3-Hydroxybutane-1,2,3-tricarboxylate <=> Pyruvate + Succinate (R00409, EC 4.1.3.30). Catalysed by isocitrate/methylisocitrate lyase: HH196_03910; methylisocitrate lyase: prpB (HH196_01615).
Step 6: Succinate <=> Fumarate. Reaction R02164 (HH196_05030, HH196_05025, sdhC, sdhD), as in step 8 of reaction sequence 4.
Step 7: Fumarate <=> (S)-Malate. Reaction R01082 (HH196_01340), as in step 9 of reaction sequence 4.
Step 8: (S)-Malate => Oxaloacetate. Reaction R00361 (mqo), as in step 10 of reaction sequence 4.

## Reaction sequence 6
Step 1: beta-D-Glucose 6-phosphate => D-Glucono-1,5-lactone 6-phosphate. Reaction R02736 (zwf), as in step 1 of reaction sequence 2.
Step 2: D-Glucono-1,5-lactone 6-phosphate => 6-Phospho-D-gluconate. Reaction R02035 (pgl), as in step 2 of reaction sequence 2.
Step 3: 6-Phospho-D-gluconate => 2-Dehydro-3-deoxy-6-phospho-D-gluconate. 6-Phospho-D-gluconate <=> 2-Dehydro-3-deoxy-6-phospho-D-gluconate + H2O (R02036, EC 4.2.1.12). Catalysed by phosphogluconate dehydratase: HH196_04790.
Step 4: 2-Dehydro-3-deoxy-6-phospho-D-gluconate <=> D-Glyceraldehyde 3-phosphate + Pyruvate (R05605, EC 4.1.2.14). Catalysed by 2-dehydro-3-deoxyphosphogluconate aldolase / (4S)-4-hydroxy-2-oxoglutarate aldolase: HH196_04785.

## Reaction sequence 7
Step 1: Glycine + Lipoylprotein <=> [Protein]-S8-aminomethyldihydrolipoyllysine + CO2 (R03425, EC 1.4.4.2). Catalysed by glycine cleavage system P protein (glycine dehydrogenase): gcvP (HH196_03570).
Step 2: [Protein]-S8-aminomethyldihydrolipoyllysine + Tetrahydrofolate <=> Dihydrolipoylprotein + 5,10-Methylenetetrahydrofolate + Ammonia (R04125, EC 2.1.2.10). Catalysed by glycine cleavage system T protein (aminomethyltransferase): gcvT (HH196_07875).
Step 3: Dihydrolipoylprotein => Lipoylprotein. Dihydrolipoylprotein + NAD+ <=> Lipoylprotein + NADH + H+ (R03815, EC 1.8.1.4). Catalysed by dihydrolipoyl dehydrogenase: lpdA.
Step 4: From the substrate of step 2: Glycine + Tetrahydrofolate => Ammonia + 5,10-Methylenetetrahydrofolate. Glycine + Tetrahydrofolate + NAD+ <=> 5,10-Methylenetetrahydrofolate + Ammonia + CO2 + NADH + H+ (R01221, EC 1.4.1.27). Catalysed by glycine cleavage system P protein (glycine dehydrogenase): gcvP; dihydrolipoyl dehydrogenase: lpdA; glycine cleavage system T protein (aminomethyltransferase): gcvT; glycine cleavage system H protein: gcvH (HH196_07870).

## Reaction sequence 8
Step 1: 3-Phospho-D-glycerate => 3-Phosphonooxypyruvate. 3-Phospho-D-glycerate + NAD+ <=> 3-Phosphonooxypyruvate + NADH + H+ (R01513, EC 1.1.1.95). Catalysed by D-3-phosphoglycerate dehydrogenase / 2-oxoglutarate reductase: serA (HH196_09795), HH196_10350.
Step 2: 3-Phosphonooxypyruvate => O-Phospho-L-serine. O-Phospho-L-serine + 2-Oxoglutarate <=> 3-Phosphonooxypyruvate + L-Glutamate (R04173, EC 2.6.1.52). Catalysed by phosphoserine aminotransferase: serC (HH196_06030).
Step 3: O-Phospho-L-serine => L-Serine. O-Phospho-L-serine + H2O <=> L-Serine + Orthophosphate (R00582, EC 3.1.3.3). Catalysed by phosphoserine phosphatase: serB (HH196_00235); phosphoserine / homoserine phosphotransferase: thrH (HH196_01595).

## Reaction sequence 9
Step 1: Acetyl-CoA <=> Acetyl phosphate. Acetyl-CoA + Orthophosphate <=> CoA + Acetyl phosphate (R00230, EC 2.3.1.8). Catalysed by phosphate acetyltransferase: HH196_00890.
Step 2: Acetyl phosphate <=> Acetate. ATP + Acetate <=> ADP + Acetyl phosphate (R00315, EC 2.7.2.1). Catalysed by acetate kinase: HH196_00885.

## Reaction sequence 10 (genes listed for only part of it)
Step 1: Glycine => L-Serine. 5,10-Methylenetetrahydrofolate + Glycine + H2O <=> Tetrahydrofolate + L-Serine (R00945, EC 2.1.2.1). Catalysed by glycine hydroxymethyltransferase: HH196_10040.
Step 2: L-Serine => Hydroxypyruvate. Reaction R00588.
Step 3: Hydroxypyruvate => D-Glycerate. D-Glycerate + NAD+ <=> Hydroxypyruvate + NADH + H+ (R01388, EC 1.1.1.29). Catalysed by glycerate dehydrogenase: HH196_05860.
Step 4: D-Glycerate => 2-Phospho-D-glycerate. D-Glycerate + ATP <=> 2-Phospho-D-glycerate + ADP (R08572, EC 2.7.1.165). Catalysed by glycerate 2-kinase: HH196_05975.
Step 5: 2-Phospho-D-glycerate <=> Phosphoenolpyruvate. Reaction R00658 (eno), as in step 9 of reaction sequence 3.
Step 6: Phosphoenolpyruvate => Oxaloacetate. Orthophosphate + Oxaloacetate <=> H2O + Phosphoenolpyruvate + CO2 (R00345, EC 4.1.1.31). Catalysed by phosphoenolpyruvate carboxylase: ppc (HH196_00870).
Step 7: Oxaloacetate <=> (S)-Malate. Reaction R00342.
Step 8: (S)-Malate => L-Malyl-CoA. Reaction R01256.
Step 9: L-Malyl-CoA <=> Glyoxylate. Reaction R00473.
Step 10: Glyoxylate => Glycine. Reaction R00588.

## Reaction sequence 11 (genes listed for only part of it)
Step 1: Acetyl-CoA + Oxaloacetate <=> Citrate. Reaction R00351 (gltA, prpC), as in step 1 of reaction sequence 4.
Step 2: Citrate => cis-Aconitate. Reaction R01325 (acnB), as in step 2 of reaction sequence 4.
Step 3: cis-Aconitate => Isocitrate. Reaction R01900 (acnB), as in step 2 of reaction sequence 4.
Step 4: Isocitrate => Glyoxylate. Isocitrate <=> Succinate + Glyoxylate (R00479, EC 4.1.3.1). Catalysed by isocitrate/methylisocitrate lyase: HH196_03910.
Step 5: Acetyl-CoA + Glyoxylate <=> (S)-Malate. (S)-Malate + CoA <=> Acetyl-CoA + H2O + Glyoxylate (R00472, EC 2.3.3.9). Catalysed by malate synthase: HH196_09790.
Step 6: (S)-Malate <=> Oxaloacetate. Reaction R00342.

## Further reactions
* Acetyl-CoA => Malonyl-CoA. ATP + Acetyl-CoA + HCO3- <=> ADP + Orthophosphate + Malonyl-CoA (R00742, EC 6.4.1.2). Catalysed by acetyl-CoA carboxylase, biotin carboxylase subunit: accC (HH196_00985); acetyl-CoA carboxylase carboxyl transferase subunit alpha: accA (HH196_11240); acetyl-CoA carboxylase carboxyl transferase subunit beta: HH196_04200; acetyl-CoA carboxylase biotin carboxyl carrier protein: HH196_00990.
* Acetoacetyl-CoA <=> Acetyl-CoA. 2 Acetyl-CoA <=> CoA + Acetoacetyl-CoA (R00238, EC 2.3.1.9). Catalysed by acetyl-CoA C-acetyltransferase: HH196_03060.
* Pyruvate => Phosphoenolpyruvate. ATP + Pyruvate + H2O <=> AMP + Phosphoenolpyruvate + Orthophosphate (R00199, EC 2.7.9.2). Catalysed by pyruvate, water dikinase: ppsA (HH196_05485).
* Acetoacetyl-CoA <=> (R)-3-Hydroxybutanoyl-CoA. (R)-3-Hydroxybutanoyl-CoA + NADP+ <=> Acetoacetyl-CoA + NADPH + H+ (R01977, EC 1.1.1.36). Catalysed by acetoacetyl-CoA reductase: phbB (HH196_05710).
* (R)-3-Hydroxybutanoyl-CoA <=> Crotonoyl-CoA. (R)-3-Hydroxybutanoyl-CoA <=> Crotonoyl-CoA + H2O (R03027, EC 4.2.1.55). Catalysed by 3-hydroxybutyryl-CoA dehydratase: HH196_01680.
* D-Ribulose 1,5-bisphosphate => 2-Phosphoglycolate + 3-Phospho-D-glycerate. D-Ribulose 1,5-bisphosphate + Oxygen <=> 3-Phospho-D-glycerate + 2-Phosphoglycolate (R03140, EC 4.1.1.39). Catalysed by ribulose-bisphosphate carboxylase large chain: HH196_04095.
* D-Glycerate => 3-Phospho-D-glycerate. ATP + D-Glycerate <=> ADP + 3-Phospho-D-glycerate (R01514, EC 2.7.1.31). Catalysed by D-glycerate 3-kinase: HH196_00455.
* Acetate => Acetyl-CoA. ATP + Acetate + CoA <=> AMP + Diphosphate + Acetyl-CoA (R00235, EC 6.2.1.1). Catalysed by acetyl-CoA synthetase: acs (HH196_11400).
* 10-Formyltetrahydrofolate => 5,10-Methenyltetrahydrofolate. 5,10-Methenyltetrahydrofolate + H2O <=> 10-Formyltetrahydrofolate + H+ (R01655, EC 3.5.4.9). Catalysed by methylenetetrahydrofolate dehydrogenase (NADP+) / methenyltetrahydrofolate cyclohydrolase: folD (HH196_09740).
* 5,10-Methenyltetrahydrofolate => 5,10-Methylenetetrahydrofolate. 5,10-Methylenetetrahydrofolate + NADP+ <=> 5,10-Methenyltetrahydrofolate + NADPH (R01220, EC 1.5.1.5). Catalysed by methylenetetrahydrofolate dehydrogenase (NADP+) / methenyltetrahydrofolate cyclohydrolase: folD.
* 3-Oxopropanoate => Acetyl-CoA. 3-Oxopropanoate + CoA + NAD+ <=> Acetyl-CoA + CO2 + NADH + H+ (R00705, EC 1.2.1.18, 1.2.1.27). Catalysed by malonate-semialdehyde dehydrogenase (acetylating) / methylmalonate-semialdehyde dehydrogenase: HH196_06455.
* 3-Oxopropanoate => Acetyl-CoA. 3-Oxopropanoate + CoA + NADP+ <=> Acetyl-CoA + CO2 + NADPH + H+ (R00706, EC 1.2.1.18). Catalysed by malonate-semialdehyde dehydrogenase (acetylating) / methylmalonate-semialdehyde dehydrogenase: HH196_06455.
* Oxaloacetate => Phosphoenolpyruvate. ATP + Oxaloacetate <=> ADP + Phosphoenolpyruvate + CO2 (R00341, EC 4.1.1.49). Catalysed by phosphoenolpyruvate carboxykinase (ATP): HH196_08025.
* (S)-Malate <=> Pyruvate + CO2. (S)-Malate + NADP+ <=> Pyruvate + CO2 + NADPH + H+ (R00216, EC 1.1.1.40). Catalysed by malate dehydrogenase (oxaloacetate-decarboxylating)(NADP+): HH196_09870.
* L-Serine => O-Acetyl-L-serine. L-Serine + Acetyl-CoA <=> O-Acetyl-L-serine + CoA (R00586, EC 2.3.1.30). Catalysed by serine O-acetyltransferase: cysE (HH196_10440).
* D-Ribose 5-phosphate <=> 5-Phospho-alpha-D-ribose 1-diphosphate. ATP + D-Ribose 5-phosphate <=> AMP + 5-Phospho-alpha-D-ribose 1-diphosphate (R01049, EC 2.7.6.1). Catalysed by ribose-phosphate pyrophosphokinase: HH196_00275, HH196_01390.
* D-Glyceraldehyde => D-Glycerate. D-Glyceraldehyde + H2O + Oxidized ferredoxin <=> D-Glycerate + H+ + Reduced ferredoxin (R08571, EC 1.2.7.5). Catalysed by aldehyde:ferredoxin oxidoreductase: HH196_06680.
* Pyruvate => Acetyl-CoA. Pyruvate + CoA + NAD+ <=> Acetyl-CoA + CO2 + NADH + H+ (R00209, EC 1.2.1.104). Catalysed by pyruvate dehydrogenase E1 component: aceE (HH196_05965); dihydrolipoyl dehydrogenase: lpdA; pyruvate dehydrogenase E2 component (dihydrolipoyllysine-residue acetyltransferase): aceF (HH196_05960).
* Crotonoyl-CoA => Butanoyl-CoA. Butanoyl-CoA + NAD+ <=> Crotonoyl-CoA + NADH + H+ (R01171, EC 1.3.1.44). Catalysed by enoyl-[acyl-carrier protein] reductase / trans-2-enoyl-CoA reductase (NAD+): HH196_01685.
* (S)-3-Hydroxybutanoyl-CoA <=> Acetoacetyl-CoA. (S)-3-Hydroxybutanoyl-CoA + NADP+ <=> Acetoacetyl-CoA + NADPH + H+ (R01976, EC 1.1.1.157). Catalysed by 3-hydroxybutyryl-CoA dehydrogenase: HH196_07235, HH196_08255.
* 2-Oxoglutarate => Succinyl-CoA. 2-Oxoglutarate + CoA + NAD+ <=> Succinyl-CoA + CO2 + NADH + H+ (R08549, EC 1.2.1.105). Catalysed by 2-oxoglutarate dehydrogenase E1 component: HH196_05015; dihydrolipoyl dehydrogenase: lpdA; 2-oxoglutarate dehydrogenase E2 component (dihydrolipoamide succinyltransferase): odhB.
* alpha-D-Glucose 6-phosphate <=> beta-D-Fructose 6-phosphate (R02740, EC 5.3.1.9). Catalysed by glucose-6-phosphate isomerase: pgi.
* L-Serine => Ammonia + Pyruvate. L-Serine <=> Pyruvate + Ammonia (R00220, EC 4.3.1.19). Catalysed by threonine dehydratase: ilvA (HH196_08080).
* Formate => CO2. Formate + NAD+ <=> H+ + CO2 + NADH (R00519, EC 1.17.1.9). Catalysed by formate dehydrogenase major subunit: fdhF (HH196_09765); formate dehydrogenase iron-sulfur subunit: HH196_09760.

The pathway described above: Carbon metabolism - Marinobacterium sp. LSUCC0821
KEGG pathway marl01200
Class: Pathway map

## Modules complete in this genome
* Serine biosynthesis, glycerate-3P => serine (M00020)
* Citrate cycle, first carbon oxidation, oxaloacetate => 2-oxoglutarate (M00010)
* Citrate cycle, second carbon oxidation, 2-oxoglutarate => oxaloacetate (M00011)
* Glycolysis, core module involving three-carbon compounds (M00002)
* Pentose phosphate pathway (Pentose phosphate cycle) (M00004)
* PRPP biosynthesis, ribose-5P => PRPP (M00005)
* Pentose phosphate pathway, oxidative phase, glucose-6P => ribulose-5P (M00006)
* Glycolysis (Embden-Meyerhof pathway), glucose => pyruvate (M00001)
* Pentose phosphate pathway, non-oxidative phase, fructose-6P => ribose-5P (M00007)
* Entner-Doudoroff pathway, glucose-6P => glyceraldehyde-3P + pyruvate (M00008)
* Citrate cycle (TCA cycle, Krebs cycle) (M00009)
* Glycine cleavage system (M00621)
* Phosphate acetyltransferase-acetate kinase pathway, acetyl-CoA => acetate (M00579)
* Pyruvate oxidation, pyruvate => acetyl-CoA (M00307)
* Reductive pentose phosphate cycle (Calvin cycle) (M00165)
* Methylcitrate cycle (M00982)
